# Quorum sensing - Brucella suis bv. 2 Bs364CITA
KEGG pathway bsuc02024
Organism: Brucella suis bv. 2 Bs364CITA (Prokaryotes > Bacteria > Alphaproteobacteria > Brucella)
The steps and any description are KEGG's general ones. This genome's genes are matched to them by orthology.
Class: Cellular Processes > Cellular community - prokaryotes

Interactions and regulation (reference wiring, genes placed by orthology)
  Key: -> activation, -| inhibition, => induced expression, =| repressed expression, --- binding, -+- dissociation, ..> indirect effect, -/- lost interaction, ... state change.
  Succinate semialdehyde -| BSSP2_II1090 [blcR]

Genes
  BSSP2_I1130: RNA-binding protein Hfq [K03666]
  BSSP2_I1027: 2-keto-3-deoxy-D-arabino-heptulosonate-7-phosphate synthase II [K01626; EC 2.5.1.54]
  BSSP2_I1395: putative epimerase [K06998; EC 5.3.3.17]
  BSSP2_II0302: Glutamate decarboxylase [K01580; EC 4.1.1.15]
  BSSP2_II0305: putative glutamate/gamma-aminobutyrate antiporter [K20265]
  trbJ (BSSP2_II0328): Conjugative transfer protein TrbJ [K20266]
  trbL (BSSP2_II0327): Conjugative transfer protein TrbL [K07344]
  BSSP2_II0764: ABC transporter, periplasmic substrate-binding protein [K02055]
  BSSP2_II0292: ABC transporter, periplasmic spermidine putrescine-binding protein PotD [K02055]
  BSSP2_II0081: Ferric iron ABC transporter, iron-binding protein [K02055]
  BSSP2_II0760: ABC transporter, permease protein [K02053]
  BSSP2_II0295: Spermidine Putrescine ABC transporter permease component potC [K02053]
  BSSP2_II0078: Thiamin ABC transporter, transmembrane component [K02053]
  BSSP2_II0761: ABC transporter, integral membrane protein [K02054]
  BSSP2_II0294: Spermidine Putrescine ABC transporter permease component PotB [K02054]
  BSSP2_II0079: ABC transporter permease protein [K02054]
  BSSP2_II0763: ABC transporter, ATP-binding protein [K02052]
  BSSP2_II0293: Putrescine transport ATP-binding protein PotA [K02052]
  BSSP2_II0077: Ferric iron ABC transporter, ATP-binding protein [K02052]
  BSSP2_I0007: ABC transporter, substrate-binding protein [K01999]
  BSSP2_II0913: Branched-chain amino acid ABC transporter, periplasmic amino acid-binding protein [K01999]
  BSSP2_II1225: High-affinity leucine-specific transport system, periplasmic binding protein LivK [K01999]
  BSSP2_II1227: High-affinity leucine-specific transport system, periplasmic binding protein LivK [K01999]
  BSSP2_II1374: Branched-chain amino acid ABC transporter, periplasmic amino acid-binding protein, putative [K01999]
  BSSP2_II1394: Branched-chain amino acid ABC transporter, periplasmic amino acid-binding protein, putative [K01999]
  BSSP2_II0351: High-affinity leucine-specific transport system, periplasmic binding protein LivK [K01999]
  BSSP2_II0359: High-affinity leucine-specific transport system, periplasmic binding protein LivK [K01999]
  BSSP2_II1430: Leucine-, isoleucine-, valine-, threonine-, and alanine-binding protein [K01999]
  BSSP2_I1319: Branched-chain amino acid ABC transporter, amino acid-binding protein [K01999]
  BSSP2_II0916: High-affinity branched-chain amino acid transport system permease protein LivH [K01997]
  BSSP2_II1233: High-affinity branched-chain amino acid transport system permease protein LivH [K01997]
  BSSP2_II1375: High-affinity branched-chain amino acid transport system permease protein LivH [K01997]
  BSSP2_II1395: High-affinity branched-chain amino acid transport system permease protein LivH [K01997]
  BSSP2_II0599: High-affinity branched-chain amino acid transport system permease protein LivH [K01997]
  BSSP2_II1431: High-affinity branched-chain amino acid transport system permease protein LivH [K01997]
  BSSP2_II1376: Branched-chain amino acid transport system permease protein LivM / Branched-chain amino acid transport atp-binding protein LivG [K01995]
  BSSP2_II0352: Branched-chain amino acid transport ATP-binding protein LivG [K01995]
  BSSP2_II1232: Branched-chain amino acid transport system permease protein LivM [K01998]
  BSSP2_II0917: Branched-chain amino acid transport system permease protein LivM [K01998]
  BSSP2_II1396: Branched-chain amino acid transport system permease protein LivM [K01998]
  BSSP2_II0600: Branched-chain amino acid transport system permease protein LivM [K01998]
  BSSP2_II1432: Branched-chain amino acid transport system permease protein LivM [K01998]
  BSSP2_II0914: Branched-chain amino acid transport ATP-binding protein LivG [K01995]
  BSSP2_II1231: Branched-chain amino acid transport ATP-binding protein LivG [K01995]
  BSSP2_II1397: Branched-chain amino acid transport ATP-binding protein LivG [K01995]
  BSSP2_II0602: Branched-chain amino acid transport ATP-binding protein LivG [K01995]
  BSSP2_II1433: Branched-chain amino acid transport ATP-binding protein LivG [K01995]
  BSSP2_II1229: Branched-chain amino acid transport ATP-binding protein LivF [K01996]
  BSSP2_II0915: Branched-chain amino acid transport ATP-binding protein LivF [K01996]
  BSSP2_II1377: Branched-chain amino acid transport ATP-binding protein LivF [K01996]
  BSSP2_II1398: Branched-chain amino acid transport ATP-binding protein LivF [K01996]
  BSSP2_II0353: Branched-chain amino acid transport ATP-binding protein LivF [K01996]
  BSSP2_II0603: Branched-chain amino acid transport ATP-binding protein LivF [K01996]
  BSSP2_II1434: Branched-chain amino acid transport ATP-binding protein LivF [K01996]
  BSSP2_II1090: Transcriptional regulator, IclR family [K20539]
  BSSP2_I0307: Long-chain-fatty-acid--CoA ligase [K01897; EC 6.2.1.3]
  BSSP2_II1317: Zinc uptake regulation protein ZUR [K09823]
  ribD (BSSP2_I0774): Diaminohydroxyphosphoribosylaminopyrimidine deaminase / 5-amino-6-(5-phosphoribosylamino)uracil reductase [K11752; EC 3.5.4.26, 1.1.1.193]
  BSSP2_II0496: Oligopeptide ABC transporter, periplasmic oligopeptide-binding protein OppA [K15580]
  BSSP2_II0497: Oligopeptide ABC transporter, periplasmic oligopeptide-binding protein OppA [K15580]
  BSSP2_II0495: Oligopeptide transport system permease protein OppB [K15581]
  BSSP2_II0494: Oligopeptide transport system permease protein OppC [K15582]
  BSSP2_II0493: Oligopeptide transport system permease protein OppB [K10823]
  BSSP2_II1048: Dipeptide-binding ABC transporter, periplasmic substrate-binding component [K02035]
  BSSP2_II1054: Dipeptide transport periplasmic dipeptide-binding protein DppA [K02035]
  BSSP2_II1061: Oligopeptide ABC transporter, periplasmic oligopeptide-binding protein OppA [K02035]
  BSSP2_II0538: ABC transporter, periplasmic substrate-binding protein [K02035]
  BSSP2_II0976: Dipeptide-binding ABC transporter, periplasmic substrate-binding component [K02035]
  BSSP2_II0368: Oligopeptide-binding protein AppA [K02035]
  BSSP2_II0738: Oligopeptide ABC transporter, periplasmic oligopeptide-binding protein OppA [K02035]
  BSSP2_II1044: Oligopeptide transport system permease protein OppB [K02033]
  BSSP2_II1055: Dipeptide transport system permease protein DppB [K02033]
  BSSP2_II1062: Oligopeptide transport system permease protein OppB [K02033]
  BSSP2_II0975: Dipeptide transport system permease protein DppB [K02033]
  BSSP2_II0367: Oligopeptide transport system permease protein AppB [K02033]
  BSSP2_II0737: Oligopeptide transport system permease protein OppB [K02033]
  BSSP2_II1043: Dipeptide transport system permease protein DppC [K02034]
  BSSP2_II1056: Dipeptide transport system permease protein DppC [K02034]
  BSSP2_II1063: Dipeptide transport system permease protein DppC [K02034]
  BSSP2_II0974: Dipeptide transport system permease protein DppC [K02034]
  BSSP2_II0366: Oligopeptide transport system permease protein AppC [K02034]
  BSSP2_II0736: Oligopeptide transport system permease protein OppC [K02034]
  gsiA (BSSP2_II0735): Oligopeptide transport ATP-binding protein OppD [K02031]
  BSSP2_II0364: Oligopeptide transport ATP-binding protein OppD [K02031]
  BSSP2_II1064: Oligopeptide transport ATP-binding protein OppD [K02031]
  BSSP2_II1057: Oligopeptide transport ATP-binding protein OppD [K02031]
  BSSP2_II1042: ABC transporter ATP-binding protein [K02031]
  BSSP2_II0973: Dipeptide transport ATP-binding protein DppD [K02031]
  BSSP2_II1041: Oligopeptide transport ATP-binding protein OppF [K02032]
  BSSP2_II0363: Oligopeptide transport ATP-binding protein OppF [K02032]
  BSSP2_II0972: Dipeptide transport ATP-binding protein DppF [K02032]
  BSSP2_II0734: Oligopeptide transport ATP-binding protein OppF [K02032]
  dppF (BSSP2_II1058): Dipeptide transport ATP-binding protein DppF [K02032]
  BSSP2_II1065: Oligopeptide transport ATP-binding protein OppF [K02032]
  BSSP2_II0987: Inner membrane protein translocase component YidC, long form [K03217]
  secD (BSSP2_I1348): Protein-export membrane protein SecD / Protein-export membrane protein SecF [K12257]
  BSSP2_I0902: Protein-export membrane protein SecD / Protein-export membrane protein SecF [K12257]
  BSSP2_I1271: Preprotein translocase subunit SecE [K03073]
  secG (BSSP2_I1156): Preprotein translocase subunit SecG [K03075]
  secY (BSSP2_I1235): Preprotein translocase secY subunit [K03076]
  BSSP2_I0900: Preprotein translocase subunit YajC [K03210]
  secA (BSSP2_I1751): Protein export cytoplasm protein SecA ATPase RNA helicase [K03070; EC 7.4.2.8]
  ftsY (BSSP2_I1740): Signal recognition particle receptor protein FtsY (alpha subunit) [K03110]
  BSSP2_I1875: Protein export cytoplasm chaperone protein (SecB, maintains protein to be exported in unfolded state) [K03071]
  ffh (BSSP2_II1268): Signal recognition particle, subunit Ffh SRP54 [K03106; EC 3.6.5.4]
